Pathway: Folate biosynthesis - Methanosarcina barkeri 227
KEGG pathway mbar00790
Organism: Methanosarcina barkeri 227 (Prokaryotes > Archaea > Methanobacteriota > Methanosarcina)
Projected from a reference pathway through KEGG orthologs, so not all of it need apply to this organism.
Class: Metabolism > Metabolism of cofactors and vitamins

[Molybdenum cofactor biosynthesis, GTP => molybdenum cofactor (module M00880, complete in this genome)]
(1) GTP => (8S)-3',8-Cyclo-7,8-dihydroguanosine 5'-triphosphate. GTP + S-Adenosyl-L-methionine + Reduced acceptor <=> (8S)-3',8-Cyclo-7,8-dihydroguanosine 5'-triphosphate + 5'-Deoxyadenosine + L-Methionine + Acceptor (R09394, EC 4.1.99.22). Catalysed by GTP 3',8-cyclase: MSBR2_3386.
(2) (8S)-3',8-Cyclo-7,8-dihydroguanosine 5'-triphosphate => Precursor Z. (8S)-3',8-Cyclo-7,8-dihydroguanosine 5'-triphosphate + H2O <=> Precursor Z + Diphosphate (R11372, EC 4.6.1.17). Catalysed by cyclic pyranopterin monophosphate synthase: MSBR2_1824.
(3) Precursor Z => Molybdopterin. Precursor Z + 2 Thiocarboxy-[sulfur-carrier protein] <=> Molybdopterin + 2 Sulfur-carrier protein (R09395, EC 2.8.1.12). Catalysed by molybdopterin synthase catalytic subunit: MSBR2_0179.
(4) Molybdopterin => Adenylated molybdopterin. ATP + Molybdopterin <=> Diphosphate + Adenylated molybdopterin (R09726, EC 2.7.7.75). Catalysed by molybdopterin adenylyltransferase: MSBR2_2187.
(5) Adenylated molybdopterin => Molybdoenzyme molybdenum cofactor. Adenylated molybdopterin + Molybdate <=> Molybdoenzyme molybdenum cofactor + AMP + H2O (R09735, EC 2.10.1.1). Catalysed by molybdopterin molybdotransferase: MSBR2_3022, MSBR2_3099.

[Further reactions]
* 7,8-Dihydroneopterin 3'-triphosphate => 7,8-Dihydroneopterin. 7,8-Dihydroneopterin 3'-triphosphate + 3 H2O <=> 7,8-Dihydroneopterin + 3 Orthophosphate (R04620, EC 3.1.3.1). Catalysed by alkaline phosphatase: MSBR2_1099.
* 7,8-Dihydroneopterin => 6-(Hydroxymethyl)-7,8-dihydropterin. 7,8-Dihydroneopterin <=> Glycolaldehyde + 6-(Hydroxymethyl)-7,8-dihydropterin (R03504, EC 4.1.2.25). Catalysed by dihydroneopterin aldolase: MSBR2_2258.
* 6-(Hydroxymethyl)-7,8-dihydropterin => 6-Hydroxymethyl-7,8-dihydropterin diphosphate. ATP + 6-(Hydroxymethyl)-7,8-dihydropterin <=> AMP + 6-Hydroxymethyl-7,8-dihydropterin diphosphate (R03503, EC 2.7.6.3). Catalysed by 2-amino-4-hydroxy-6-hydroxymethyldihydropteridine diphosphokinase: MSBR2_1420.
* 6-(Hydroxymethyl)-7,8-dihydropterin => Dihydropteroate. 6-(Hydroxymethyl)-7,8-dihydropterin + 4-Aminobenzoate <=> Dihydropteroate + H2O (R03066, EC 2.5.1.15). Catalysed by dihydropteroate synthase: MSBR2_1133.
* 6-Hydroxymethyl-7,8-dihydropterin diphosphate => Dihydropteroate. 6-Hydroxymethyl-7,8-dihydropterin diphosphate + 4-Aminobenzoate <=> Diphosphate + Dihydropteroate (R03067, EC 2.5.1.15). Catalysed by dihydropteroate synthase: MSBR2_1133.
* 7,8-Dihydroneopterin 3'-triphosphate => 6-Carboxy-5,6,7,8-tetrahydropterin. 7,8-Dihydroneopterin 3'-triphosphate + H2O <=> 6-Carboxy-5,6,7,8-tetrahydropterin + Acetaldehyde + Triphosphate (R09959, EC 4.1.2.50). Catalysed by 6-pyruvoyltetrahydropterin/6-carboxytetrahydropterin synthase: MSBR2_2780.
* 6-Carboxy-5,6,7,8-tetrahydropterin => 7-Carboxy-7-carbaguanine. 6-Carboxy-5,6,7,8-tetrahydropterin <=> 7-Carboxy-7-carbaguanine + Ammonia (R10002, EC 4.3.99.3). Catalysed by 7-carboxy-7-deazaguanine synthase: MSBR2_2779.
* 7-Carboxy-7-carbaguanine => 7-Cyano-7-carbaguanine. 2 ATP + Ammonia + 7-Carboxy-7-carbaguanine <=> 2 AMP + 2 Diphosphate + 7-Cyano-7-carbaguanine (R09978, EC 6.3.4.20). Catalysed by 7-cyano-7-deazaguanine synthase: MSBR2_2777.
* 7,8-Dihydroneopterin 3'-triphosphate => 6-Pyruvoyltetrahydropterin. 7,8-Dihydroneopterin 3'-triphosphate <=> 6-Pyruvoyltetrahydropterin + Triphosphate (R04286, EC 4.2.3.12). Catalysed by 6-pyruvoyltetrahydropterin/6-carboxytetrahydropterin synthase: MSBR2_2780.
* GTP => 7,8-Dihydroneopterin 2',3'-cyclic phosphate. GTP + H2O <=> 7,8-Dihydroneopterin 2',3'-cyclic phosphate + Formate + Diphosphate (R10348, EC 3.5.4.39). Catalysed by GTP cyclohydrolase IV: MSBR2_3338.
* 4-(beta-D-Ribofuranosyl)aniline 5'-phosphate + 6-Hydroxymethyl-7,8-dihydropterin diphosphate => N-[(7,8-Dihydropterin-6-yl)methyl]-4-(beta-D-ribofuranosyl)aniline 5'-phosphate. 6-Hydroxymethyl-7,8-dihydropterin diphosphate + 4-(beta-D-Ribofuranosyl)aniline 5'-phosphate <=> N-[(7,8-Dihydropterin-6-yl)methyl]-4-(beta-D-ribofuranosyl)aniline 5'-phosphate + Diphosphate (R10339, EC 2.5.1.105). Catalysed by 7,8-dihydropterin-6-yl-methyl-4-(beta-D-ribofuranosyl)aminobenzene 5'-phosphate synthase: MSBR2_3286, MSBR2_2343.
* Molybdoenzyme molybdenum cofactor => Guanylyl molybdenum cofactor. Molybdoenzyme molybdenum cofactor + GTP <=> Guanylyl molybdenum cofactor + Diphosphate (R11581, EC 2.7.7.77). Catalysed by molybdenum cofactor guanylyltransferase: MSBR2_0180.
* 5,6,7,8-Tetrahydromethanopterin => Tetrahydrosarcinapterin. ATP + 5,6,7,8-Tetrahydromethanopterin + L-Glutamate <=> ADP + Orthophosphate + Tetrahydrosarcinapterin (R09594, EC 6.3.2.33). Catalysed by tetrahydromethanopterin:alpha-L-glutamate ligase: MSBR2_0806.
* 7,8-Dihydromethanopterin => 5,6,7,8-Tetrahydromethanopterin. 5,6,7,8-Tetrahydromethanopterin + Acceptor <=> 7,8-Dihydromethanopterin + Reduced acceptor (R10802, EC 1.5.99.15). Catalysed by dihydromethanopterin reductase (acceptor): MSBR2_2801.
* 5-Phospho-alpha-D-ribose 1-diphosphate + 4-Hydroxybenzoate => 4-(beta-D-Ribofuranosyl)phenol 5'-phosphate. 5-Phospho-alpha-D-ribose 1-diphosphate + 4-Hydroxybenzoate <=> 4-(beta-D-Ribofuranosyl)phenol 5'-phosphate + CO2 + Diphosphate (R11102, EC 2.4.2.54). Catalysed by beta-ribofuranosylaminobenzene 5'-phosphate synthase: MSBR2_3253, MSBR2_1867.

[Modules complete in this genome]
* Molybdenum cofactor biosynthesis, GTP => molybdenum cofactor (M00880)
